Cardiolipin Biosynthesis CL(i-12:0/i-17:0/i-22:0/i-19:0) (SMP0052978, PW053886)

Organism: Homo sapiens
Category: Disease

Summary:
Cardiolipin (CL) is an important component of the inner mitochondrial membrane where it constitutes about 20% of the total lipid composition. It is essential for the optimal function of numerous enzymes that are involved in mitochondrial energy metabolism. (Wikipedia) Cardiolipin biosynthesis occurs mainly in the mitochondria, but there also exists an alternative synthesis route for CDP-diacylglycerol that takes place in the endoplasmic reticulum. This second route may supplement this pathway. All membrane-localized enzymes are coloured dark green in the image. First, dihydroxyacetone phosphate (or glycerone phosphate) from glycolysis is used by the cytosolic enzyme glycerol-3-phosphate dehydrogenase [NAD(+)] to synthesize sn-glycerol 3-phosphate. Second, the mitochondrial outer membrane enzyme glycerol-3-phosphate acyltransferase esterifies an acyl-group to the sn-1 position of sn-glycerol 3-phosphate to form 1-acyl-sn-glycerol 3-phosphate (lysophosphatidic acid or LPA). Third, the enzyme 1-acyl-sn-glycerol-3-phosphate acyltransferase converts LPA into phosphatidic acid (PA or 1,2-diacyl-sn-glycerol 3-phosphate) by esterifying an acyl-group to the sn-2 position of the glycerol backbone. PA is then transferred to the inner mitochondrial membrane to continue cardiolipin synthesis. Fourth, magnesium-dependent phosphatidate cytidylyltransferase catalyzes the conversion of PA into CDP-diacylglycerol. Fifth, CDP-diacylglycerol--glycerol-3-phosphate 3-phosphatidyltransferase synthesizes phosphatidylglycerophosphate (PGP). Sixth, phosphatidylglycerophosphatase and protein-tyrosine phosphatase dephosphorylates PGP to form phosphatidylglycerol (PG). Last, cardiolipin synthase catalyzes the synthesis of cardiolipin by transferring a phosphatidyl group from a second CDP-diacylglycerol to PG. It requires a divalent metal cation cofactor. Newly synthesized cardiolipins undergo remodeling, a process carried out by the enzyme tafazzin. A mutated tafazzin gene disrupts this post-synthetic remodeling and causes Barth syndrome (BTHS), an X-linked human disease (PMID: 16973164). BTHS patients seem to lack acyl specificity and consequently, many potential cardiolipin species can exist (PMID: 16226238).

Steps:
1. NADH + Dihydroxyacetone phosphate + Hydrogen Ion => NAD + Glycerol 3-phosphate; catalysed by Glycerol-3-phosphate dehydrogenase [NAD(+)], cytoplasmic (GPD1)
2. Isododecanoyl-CoA + Glycerol 3-phosphate => Coenzyme A + LPA(i-12:0/0:0); catalysed by Glycerol-3-phosphate acyltransferase 1, mitochondrial (GPAM)
3. LPA(i-12:0/0:0) + Isoheptadecanoyl-CoA => Coenzyme A + PA(i-12:0/i-17:0); catalysed by 1-acyl-sn-glycerol-3-phosphate acyltransferase epsilon (AGPAT5)
4. Cytidine triphosphate + PA(i-12:0/i-17:0) => CDP-DG(i-12:0/i-17:0) + Pyrophosphate; catalysed by Phosphatidate cytidylyltransferase 2 (CDS2); EC 2.7.7.41
5. CDP-DG(i-12:0/i-17:0) + Glycerol 3-phosphate => Cytidine monophosphate + PGP(i-12:0/i-17:0); catalysed by CDP-diacylglycerol--glycerol-3-phosphate 3-phosphatidyltransferase, mitochondrial (PGS1); EC 2.7.8.5
6. PGP(i-12:0/i-17:0) + Water => PG(i-12:0/i-17:0) + Phosphate; catalysed by Phosphatidylglycerophosphatase and protein-tyrosine phosphatase 1 (PTPMT1)
7. CDP-DG(i-22:0/i-19:0) + PG(i-12:0/i-17:0) => Cytidine monophosphate + CL(i-12:0/i-17:0/i-22:0/i-19:0); catalysed by Cardiolipin synthase (CRLS1)

Linked pathways:
Glycolysis via Dihydroxyacetone phosphate

Proteins:
Phosphatidate cytidylyltransferase 2 (CDS2, O95674); Cardiolipin synthase (CRLS1, Q9UJA2); CDP-diacylglycerol--glycerol-3-phosphate 3-phosphatidyltransferase, mitochondrial (PGS1, Q32NB8); Glycerol-3-phosphate acyltransferase 1, mitochondrial (GPAM, Q9HCL2); Glycerol-3-phosphate dehydrogenase [NAD(+)], cytoplasmic (GPD1, P21695); Phosphatidylglycerophosphatase and protein-tyrosine phosphatase 1 (PTPMT1, Q8WUK0); 1-acyl-sn-glycerol-3-phosphate acyltransferase epsilon (AGPAT5, Q9NUQ2)

Metabolites:
CDP-DG(i-12:0/i-17:0); CDP-DG(i-22:0/i-19:0); CL(i-12:0/i-17:0/i-22:0/i-19:0); Coenzyme A; Cytidine monophosphate; Cytidine triphosphate; Dihydroxyacetone phosphate; Glycerol 3-phosphate; Hydrogen Ion; Isododecanoyl-CoA; Isoheptadecanoyl-CoA; LPA(i-12:0/0:0); NAD; NADH; PA(i-12:0/i-17:0); PG(i-12:0/i-17:0); PGP(i-12:0/i-17:0); Phosphate; Pyrophosphate; Water

References:
PMID 16678169, PMID 21173190, PMID 22409430, PMID 18238778, PMID 16460752, PMID 24549054, PMID 7772607, PMID 14702039, PMID 17974005